Pathway: Vitamin B6 metabolism - Francisella philomiragia O#319-036
KEGG pathway fpm00750
Organism: Francisella philomiragia O#319-036 (Prokaryotes > Bacteria > other Gammaproteobacteria > Francisella)
Genes are placed on KEGG's reference pathway by orthology. The organism may not use every step.
Class: Metabolism > Metabolism of cofactors and vitamins

Reactions:
  2-Oxo-3-hydroxy-4-phosphobutanoate <=> O-Phospho-4-hydroxy-L-threonine. O-Phospho-4-hydroxy-L-threonine + 2-Oxoglutarate <=> 2-Oxo-3-hydroxy-4-phosphobutanoate + L-Glutamate (R05085, EC 2.6.1.52). Catalysed by phosphoserine aminotransferase: LA56_347.
  D-Ribose 5-phosphate + D-Glyceraldehyde 3-phosphate + L-Glutamine => Pyridoxal phosphate. D-Ribose 5-phosphate + D-Glyceraldehyde 3-phosphate + L-Glutamine <=> Pyridoxal phosphate + L-Glutamate + 3 H2O + Orthophosphate (R10089, EC 4.3.3.6). Catalysed by pyridoxal 5'-phosphate synthase pdxS subunit: LA56_77; pyridoxal 5'-phosphate synthase pdxT subunit: pdxT (LA56_78).
  O-Phospho-4-hydroxy-L-threonine => 4-Hydroxy-L-threonine. O-Phospho-4-hydroxy-L-threonine + H2O <=> 4-Hydroxy-L-threonine + Orthophosphate (R05086, EC 4.2.3.1). Catalysed by threonine synthase: thrC (LA56_7), thrC (LA56_614).
  Pyridoxal => Pyridoxal phosphate. ATP + Pyridoxal <=> ADP + Pyridoxal phosphate (R00174, EC 2.7.1.35). Catalysed by pyridoxine kinase: LA56_1544.
  Pyridoxine => Pyridoxine phosphate. ATP + Pyridoxine <=> ADP + Pyridoxine phosphate (R01909, EC 2.7.1.35). Catalysed by pyridoxine kinase: LA56_1544.
  Pyridoxamine => Pyridoxamine phosphate. ATP + Pyridoxamine <=> ADP + Pyridoxamine phosphate (R02493, EC 2.7.1.35). Catalysed by pyridoxine kinase: LA56_1544.

Modules complete in this genome:
  Pyridoxal phosphate biosynthesis, R5P + glyceraldehyde-3P + glutamine => pyridoxal-P (M00916)
